Aminobenzoate degradation - Saccharolobus islandicus M.14.25
KEGG pathway sia00627
Organism: Saccharolobus islandicus M.14.25 (Prokaryotes > Archaea > Thermoproteota > Saccharolobus)
The steps and any description are KEGG's general ones. This genome's genes are matched to them by orthology.
Class: Metabolism > Xenobiotics biodegradation and metabolism

Reactions
  Benzoyl phosphate => Benzoate. Benzoyl phosphate + H2O <=> Benzoate + Orthophosphate (R01421, EC 3.6.1.7). Catalysed by acylphosphatase: M1425_1333.
  Phenol => 4-Hydroxybenzoate. 4-Hydroxybenzoate <=> Phenol + CO2 (R01238, EC 4.1.1.61). Catalysed by flavin prenyltransferase: M1425_1668.
  Crotonoyl-CoA => (S)-3-Hydroxybutanoyl-CoA. (S)-3-Hydroxybutanoyl-CoA <=> Crotonoyl-CoA + H2O (R03026, EC 4.2.1.17). Catalysed by enoyl-CoA hydratase: M1425_2688.
  Benzamide => Benzoate. Benzamide + H2O <=> Benzoate + Ammonia (R05590, EC 3.5.1.4). Catalysed by amidase: M1425_0352.
